Path2Models BMID000000140297: Valine, leucine and isoleucine biosynthesis
Organism: Oligotropha carboxidovorans (strain ATCC 49405 / DSM 1227 / OM5)
24 reactions and 27 genes.
The model assigns no subsystems; reactions are grouped by the KEGG pathway of their KEGG reaction, so a group may be only a fragment of its pathway. Arrows are two-way because the pipeline did not curate directions.

reaction | equation | compartment | EC | gene rule | PMID
MNXR15483_i: R03898 | H2O + citraconate(2-) <=> D-erythro-3-methylmalate(2-) | intracellular | 4.2.1.35 | OCAR_4273 or OCAR_4276 | -
MNXR14719_i: (2R,3S)-3-methylmalate:NAD+ oxidoreductase | NADH(2-) + CO(2) + 2-oxobutanoate <=> D-erythro-3-methylmalate(2-) + NAD(+) | intracellular | 1.1.1.85, 1.1.1.n5 | OCAR_4283 | -
MNXR3132_i: 3-Isopropylmalate:NAD+ oxidoreductase | H(+) + NADH(2-) + (2S)-2-isopropyl-3-oxosuccinate(2-) <=> NAD(+) + (2R,3S)-3-isopropylmalate(2-) | intracellular | 1.1.1.85 | OCAR_4283 or MetaCyc_GJPZ_238_MONOMER | -
MNXR3133_i: 3-Isopropylmalate hydro-lyase | (2R,3S)-3-isopropylmalate(2-) <=> 2-isopropylmaleate(2-) + H2O | intracellular | 4.2.1.33 | OCAR_4273 or OCAR_4276 or MetaCyc_GJPZ_244_MONOMER or MetaCyc_GJPZ_246_MONOMER | -
MNXR3134_i: 2-Isopropylmalate hydro-lyase | (2S)-2-isopropylmalate(2-) <=> 2-isopropylmaleate(2-) + H2O | intracellular | 4.2.1.33 | OCAR_4273 or OCAR_4276 or MetaCyc_GJPZ_244_MONOMER or MetaCyc_GJPZ_246_MONOMER | -
MNXR5732_i: L-leucine:NAD+ oxidoreductase (deaminating) | H(+) + NADH(2-) + NH4(+) + 4-methyl-2-oxopentanoate <=> L-leucine zwitterion + H2O + NAD(+) | intracellular | 1.4.1.9 | OCAR_5218 or OCAR_7205 | -
MNXR31792_i: L-Leucine:2-oxoglutarate aminotransferase | 4-methyl-2-oxopentanoate + L-glutamate <=> L-leucine zwitterion + 2-oxoglutarate | intracellular | 2.6.1.42, 2.6.1.6, 2.6.1.67 | OCAR_5218 or OCAR_7205 or MetaCyc_GJPZ_906_MONOMER or MetaCyc_GJPZ_2750_MONOMER | -
MNXR32586_i: L-Valine:2-oxoglutarate aminotransferase | 3-methyl-2-oxobutanoate + L-glutamate <=> L-valine zwitterion + 2-oxoglutarate | intracellular | 2.6.1.42, 2.6.1.6 | OCAR_5218 or OCAR_7205 or MetaCyc_GJPZ_906_MONOMER or MetaCyc_GJPZ_2750_MONOMER | -
MNXR31743_i: L-Isoleucine:2-oxoglutarate aminotransferase | 2-oxoglutarate + L-isoleucine zwitterion <=> (S)-3-methyl-2-oxovalerate + L-glutamate | intracellular | 2.6.1.42, 2.6.1.67 | OCAR_5218 or OCAR_7205 or MetaCyc_GJPZ_906_MONOMER or MetaCyc_GJPZ_2750_MONOMER | -
MNXR1536_i: (R)-2,3-Dihydroxy-3-methylpentanoate hydro-lyase | H2O + (S)-3-methyl-2-oxovalerate <=> (2R,3R)-2,3-dihydroxy-3-methylpentanoate | intracellular | 4.2.1.9 | OCAR_4462 or OCAR_6075 or OCAR_6278 or MetaCyc_GJPZ_71_MONOMER or MetaCyc_GJPZ_1754_MONOMER or MetaCyc_GJPZ_1953_MONOMER | -
MNXR15892_i: (R)-2,3-Dihydroxy-3-methylpentanoate:NADP+ oxidoreductase (isomerizing) | H(+) + (R)-3-hydroxy-3-methyl-2-oxopentanoate + NADPH <=> (2R,3R)-2,3-dihydroxy-3-methylpentanoate + NADP(+) | intracellular | 1.1.1.86 | OCAR_5292 | -
MNXR15675_i: (R)-2,3-Dihydroxy-3-methylbutanoate:NADP+ oxidoreductase (isomerizing) | H(+) + 3-hydroxy-3-methyl-2-oxobutanoate + NADPH <=> NADP(+) + 2,3-dihydroxy-3-methylbutanoate | intracellular | 1.1.1.86 | OCAR_5292 | -
MNXR1535_i: 2,3-Dihydroxy-3-methylbutanoate hydro-lyase | 2,3-dihydroxy-3-methylbutanoate <=> H2O + 3-methyl-2-oxobutanoate | intracellular | 4.2.1.9 | OCAR_4462 or OCAR_6075 or OCAR_6278 or MetaCyc_GJPZ_71_MONOMER or MetaCyc_GJPZ_1754_MONOMER or MetaCyc_GJPZ_1953_MONOMER | -
MNXR3135_i: acetyl-CoA:3-methyl-2-oxobutanoate C-acetyltransferase (thioester-hydrolysing, carboxymethyl-forming) | H2O + acetyl-CoA(4-) + 3-methyl-2-oxobutanoate <=> H(+) + CoA + (2S)-2-isopropylmalate(2-) | intracellular | 2.3.3.13, 4.1.3.12 | OCAR_5296 or OCAR_6516 or MetaCyc_GJPZ_1542_MONOMER or MetaCyc_GJPZ_2679_MONOMER | -
MNXR5342_i: L-Valine:pyruvate aminotransferase | 3-methyl-2-oxobutanoate + L-alanine zwitterion <=> L-valine zwitterion + pyruvate | intracellular | 2.6.1.66 | OCAR_5218 or OCAR_7205 | -
MNXR385_i: pyruvate:2-oxobutanoate acetaldehydetransferase (decarboxylating) | H(+) + 2-oxobutanoate + pyruvate <=> (S)-2-hydroxy-2-ethyl-3-oxobutanoate + CO(2) | intracellular | 2.2.1.6, 4.1.3.18 | OCAR_5290 or OCAR_5291 or MetaCyc_GJPZ_2683_MONOMER or MetaCyc_GJPZ_2684_MONOMER | -
MNXR15893_i: (S)-2-Aceto-2-hydroxybutanoate:NADP+ oxidoreductase (isomerizing) | (S)-2-hydroxy-2-ethyl-3-oxobutanoate <=> (R)-3-hydroxy-3-methyl-2-oxopentanoate | intracellular | 1.1.1.86, 5.4.99.3 | OCAR_5292 | -
MNXR392_i: pyruvate:pyruvate acetaldehydetransferase (decarboxylating) | H(+) + 2 pyruvate <=> CO(2) + 2-acetyllactate | intracellular | 2.2.1.6, 4.1.3.18 | OCAR_5290 or OCAR_5291 or MetaCyc_GJPZ_2683_MONOMER or MetaCyc_GJPZ_2684_MONOMER | -
MNXR6714_i: 2-Acetolactate methylmutase | 3-hydroxy-3-methyl-2-oxobutanoate <=> 2-acetyllactate | intracellular | 1.1.1.86, 5.4.99.3 | OCAR_5292 | -
MNXR3962_i: R01652 | H(+) + (2S)-2-isopropyl-3-oxosuccinate(2-) <=> CO(2) + 4-methyl-2-oxopentanoate | intracellular | 1.1.1.85 | OCAR_4283 | -
MNXR14818_i: L-Valine:NAD+ oxidoreductase(deaminating) | H(+) + NADH(2-) + NH4(+) + 3-methyl-2-oxobutanoate <=> L-valine zwitterion + H2O + NAD(+) | intracellular | 1.4.1.23, 1.4.1.9 | OCAR_5218 or OCAR_7205 | -
MNXR14982_i: L-Isoleucine:NAD+ oxidoreductase(deaminating) | H2O + L-isoleucine zwitterion + NAD(+) <=> H(+) + NADH(2-) + NH4(+) + (S)-3-methyl-2-oxovalerate | intracellular | 1.4.1.9 | OCAR_5218 or OCAR_7205 | -
MNXR5058_i: L-threonine ammonia-lyase (2-oxobutanoate-forming) | NH4(+) + 2-oxobutanoate <=> L-threonine zwitterion | intracellular | 4.3.1.19 | OCAR_5347 or MetaCyc_GJPZ_2629_MONOMER | -
MNXR7636_i: (R)-2-Methylmalate hydro-lyase | H2O + citraconate(2-) <=> D-citramalate(2-) | intracellular | 4.2.1.35 | OCAR_4273 or OCAR_4276 | -